Path2Models BMID000000141805: Novobiocin biosynthesis
Organism: Streptococcus agalactiae serotype V (strain ATCC BAA-611 / 2603 V/R)
1 reaction.
The model assigns no subsystems; reactions are grouped by the KEGG pathway of their KEGG reaction, so a group may be only a fragment of its pathway. Arrows are two-way because the pipeline did not curate directions.

1. L-tyrosine:2-oxoglutarate aminotransferase (MNXR32524_i), EC 2.6.1.1, 2.6.1.5, 2.6.1.57, 2.6.1.9
   2-oxoglutarate + L-tyrosine zwitterion ⇌ 3-(4-hydroxyphenyl)pyruvate + L-glutamate  (intracellular)
   KEGG R00734